Glycerophospholipid metabolism in Escherichia coli PA48 (part 1 of 2)
Subsystem of AGORA2 Escherichia coli PA48, a genome-scale metabolic model of Escherichia coli PA48, version 2.01. It holds 190 reactions and 31 genes.

- 14-methyl-hexa-decanoyl-ACP + CoA ⇌ acyl carrier protein + fa12coa,Anteiso-C17:0 CoA Anteisoheptadecanoyl-CoA in the cytosol. 14-methyl-hexa-decanoyl-ACP[acyl-carrier-protein] transferase (EC 2.3.1.180), encoded by BC52_RS18825 or BC52_RS18080 or BC52_RS27365.
- 2-methylbutanoyl-CoA(4-) + acyl carrier protein ⇌ 2-methylbutanoyl-ACP,2-methylbutyryl-ACP + CoA in the cytosol. 2-methylbutanoyl-CoA[acyl-carrier-protein] transferase (EC 2.3.1.180), encoded by BC52_RS18825 or BC52_RS18080 or BC52_RS27365.
- 12-methyl-tetra-decanoyl-ACP + CoA ⇌ acyl carrier protein + fa4coa,Anteiso-C15:0 CoA Anteisopentadecanoyl-CoA in the cytosol. 12-methyl-tetra-decanoyl-ACP[acyl-carrier-protein] transferase (EC 2.3.1.180), encoded by BC52_RS27365 or BC52_RS18080 or BC52_RS18825.
- acyl carrier protein + isobutyryl-CoA(4-) ⇌ 2-methylpropionyl-ACP,isobutyryl-ACP + CoA in the cytosol. 2-methylpropionyl-CoA[acyl-carrier-protein] transferase (EC 2.3.1.180), encoded by BC52_RS27365 or BC52_RS18080 or BC52_RS18825.
- 14-methyl-pentadecanoyl-ACP + CoA ⇌ acyl carrier protein + fa6coa,Iso-C16:0 CoA Isohexadecanoyl-CoA in the cytosol. 14-methyl-pentadecanoyl-ACP[acyl-carrier-protein] transferase (EC 2.3.1.180), encoded by BC52_RS27365 or BC52_RS18825 or BC52_RS18080.
- 15-methyl-hexa-decanoyl-ACP + CoA ⇌ acyl carrier protein + fa11coa, Iso-C17:0 CoA Isoheptadecanoyl-CoA in the cytosol. 15-methyl-hexa-decanoyl-ACP[acyl-carrier-protein] transferase (EC 2.3.1.180), encoded by BC52_RS27365 or BC52_RS18080 or BC52_RS18825.
- 13-methyl-tetra-decanoyl-ACP + CoA ⇌ acyl carrier protein + fa3coa,Iso-C15:0 CoA Isopentadecanoyl-CoA in the cytosol. 13-methyl-tetra-decanoyl-ACP[acyl-carrier-protein] transferase (EC 2.3.1.180), encoded by BC52_RS27365 or BC52_RS18080 or BC52_RS18825.
- 12-methyl-tridecanoyl-ACP + CoA ⇌ acyl carrier protein + fa1coa,Iso-C14:0 CoA Isotetradecanoyl-CoA in the cytosol. 12-methyl-tridecanoyl-ACP[acyl-carrier-protein] transferase (EC 2.3.1.180), encoded by BC52_RS27365 or BC52_RS18080 or BC52_RS18825.
- acyl carrier protein + Isovaleryl-CoA ⇌ 3-methylbutanoyl-ACP,isovaleryl-ACP + CoA in the cytosol. 3-methylbutanoyl-CoA[acyl-carrier-protein] transferase (EC 2.3.1.180), encoded by BC52_RS27365 or BC52_RS18825 or BC52_RS18080.
- CoA + Palmitoyl-ACP (n-C16:0ACP) ⇌ acyl carrier protein + Palmitoyl-CoA (n-C16:0CoA) in the cytosol. hexadecanoyl-ACP[acyl-carrier-protein] transferase (EC 2.3.1.180), encoded by BC52_RS18080 or BC52_RS18825 or BC52_RS27365.
- CoA + Octadecanoyl-ACP (n-C18:0ACP) ⇌ acyl carrier protein + Stearoyl-CoA (n-C18:0CoA) in the cytosol. stearyl-ACP[acyl-carrier-protein] transferase (EC 2.3.1.180), encoded by BC52_RS27365 or BC52_RS18825 or BC52_RS18080.
- CoA + Myristoyl-ACP (n-C14:0ACP) ⇌ acyl carrier protein + Tetradecanoyl-CoA (n-C14:0CoA) in the cytosol. tetradecanoyl-ACP[acyl-carrier-protein] transferase (EC 2.3.1.180), encoded by BC52_RS27365 or BC52_RS18080 or BC52_RS18825.
- 1-tetradecanoyl-sn-glycerol 3-phosphate + Tetradecanoyl-CoA (n-C14:0CoA) → CoA + 1,2-ditetradecanoyl-sn-glycerol 3-phosphate in the cytosol. myristoyl-1-acylglycerol-3-phosphate O-acyltransferase (EC 2.3.1.51), encoded by BC52_RS07905.
- CTP + H+ + 1,2-ditetradecanoyl-sn-glycerol 3-phosphate → CDP-1,2-ditetradecanoylglycerol + Diphosphate in the cytosol. CDP-diacylglycerol synthetase (n-C14:0) (EC 2.7.7.41), encoded by BC52_RS16310 or BC52_RS23155.
- CDP-1,2-ditetradecanoylglycerol + H2O → CMP + 2 H+ + 1,2-ditetradecanoyl-sn-glycerol 3-phosphate in the cytosol. CDP-Diacylglycerol pyrophostatase (n-C14:0) (EC 3.6.1.26), encoded by BC52_RS03850.
- CDP-1,2-ditetradecanoylglycerol + Glycerol 3-phosphate → CMP + H+ + Phosphatidylglycerophosphate (ditetradecanoyl, n-C14:0) in the cytosol. Phosphatidylglycerol synthase (n-C14:0) (EC 2.7.8.5), encoded by BC52_RS13650 or BC52_RS16315.
- H2O + Phosphatidylglycerophosphate (ditetradecanoyl, n-C14:0) → Phosphatidylglycerol (ditetradecanoyl, n-C14:0) + phosphate in the cytosol. phosphatidylglycerol phosphate phosphatase (n-C14:0) (EC 3.1.3.27), encoded by BC52_RS21875 or BC52_RS16760.
- 2 Phosphatidylglycerol (ditetradecanoyl, n-C14:0) ⇌ cardiolipin (tetratetradecanoyl, n-C14:0) + Glycerol in the cytosol. myristoyl-cardiolipin synthase (EC 2.7.8.-), encoded by BC52_RS20280 or BC52_RS16910.
- 2 Phosphatidylglycerol (dihexadecanoyl, n-C16:0) ⇌ cardiolipin (tetrahexadecanoyl, n-C16:0) + Glycerol in the cytosol. palmitoyl-cardiolipin synthase (EC 2.7.8.-), encoded by BC52_RS20280 or BC52_RS16910.
- 2 Phosphatidylglycerol (dioctadecanoyl, n-C18:0) ⇌ cardiolipin (tetraoctadecanoyl, n-C18:0) + Glycerol in the cytosol. stearoyl-cardiolipin synthase (EC 2.7.8.-), encoded by BC52_RS20280 or BC52_RS16910.
- 2 Phosphatidylglycerol (12-methyl-tetradecanoyl, anteiso-C15) ⇌ cardiolipin (12-methyl-tetradecanoyl, anteiso-C15) + Glycerol in the cytosol. anteisopentadecanoyl-cardiolipin synthase (EC 2.7.8.-), encoded by BC52_RS16910 or BC52_RS20280.
- 2 Phosphatidylglycerol (14-methyl-hexadecanoyl, anteiso-C17) ⇌ cardiolipin (14-methyl-hexadecanoyl, anteiso-C17) + Glycerol in the cytosol. anteisoheptadecanoyl-cardiolipin synthase (EC 2.7.8.-), encoded by BC52_RS20280 or BC52_RS16910.
- 2 Phosphatidylglycerol (12-methyltridecanoyl, iso-C14) ⇌ cardiolipin (12-methyl-tridecanoyl, iso-C14) + Glycerol in the cytosol. isotetradecanoyl-cardiolipin synthase (EC 2.7.8.-), encoded by BC52_RS16910 or BC52_RS20280.
- 2 Phosphatidylglycerol (13-methyltetradecanoyl, iso-C15) ⇌ cardiolipin (13-methyl-tetradecanoyl, iso-C15) + Glycerol in the cytosol. isopentadecanoyl-cardiolipin synthase (EC 2.7.8.-), encoded by BC52_RS20280 or BC52_RS16910.
- 2 Phosphatidylglycerol (14-methylpentadecanoyl, iso-C16) ⇌ cardiolipin (14-methyl-pentadecanoyl, iso-C16) + Glycerol in the cytosol. isohexadecanoyl-cardiolipin synthase (EC 2.7.8.-), encoded by BC52_RS20280 or BC52_RS16910.
- 2 Phosphatidylglycerol (15-methyl-hexadecanoyl, iso-C17) ⇌ cardiolipin (15-methyl-hexadecanoyl, iso-C17) + Glycerol in the cytosol. isoheptadecanoyl-cardiolipin synthase (EC 2.7.8.-), encoded by BC52_RS20280 or BC52_RS16910.
- Glycerol + NAD+ → glycerone + H+ + NADH in the cytosol. Glycerol dehydrogenase (EC 1.1.1.6), encoded by BC52_RS21065 or BC52_RS00120.
- ATP + Glycerol → ADP + Glycerol 3-phosphate + H+ in the cytosol. Glycerol Kinase (EC 2.7.1.30), encoded by BC52_RS03810.
- Dodecanoyl-ACP (n-C12:0ACP) + Glycerol 3-phosphate → 1-acyl-sn-glycerol 3-phosphate(2-) + acyl carrier protein in the cytosol. glycerol-3-phosphate acyltransferase (C12:0) (EC 2.3.1.15), encoded by BC52_RS03235 or (BC52_RS18090 and BC52_RS07715).
- 1-acyl-sn-glycerol 3-phosphate(2-) + Dodecanoyl-ACP (n-C12:0ACP) → acyl carrier protein + 1,2-didodecanoyl-sn-glycerol 3-phosphate in the cytosol. 1-tetradecanoyl-sn-glycerol 3-phosphate O-acyltransferase (n-C12:0) (EC 2.3.1.51), encoded by BC52_RS07905.
- CTP + H+ + 1,2-didodecanoyl-sn-glycerol 3-phosphate → CDP-1,2-didodecanoylglycerol + Diphosphate in the cytosol. CDP-diacylglycerol synthetase (n-C12:0) (EC 2.7.7.41), encoded by BC52_RS23155 or BC52_RS16310.
- CDP-1,2-didodecanoylglycerol + H2O → CMP + 2 H+ + 1,2-didodecanoyl-sn-glycerol 3-phosphate in the cytosol. CDP-Diacylglycerol pyrophostatase (n-C12:0) (EC 3.6.1.26), encoded by BC52_RS03850.
- CDP-1,2-didodecanoylglycerol + Glycerol 3-phosphate → CMP + H+ + Phosphatidylglycerophosphate (didodecanoyl, n-C12:0) in the cytosol. Phosphatidylglycerol synthase (n-C12:0) (EC 2.7.8.5), encoded by BC52_RS16315 or BC52_RS13650.
- H2O + Phosphatidylglycerophosphate (didodecanoyl, n-C12:0) → Phosphatidylglycerol (didodecanoyl, n-C12:0) + phosphate in the cytosol. phosphatidylglycerol phosphate phosphatase (n-C14:0) (EC 3.1.3.27), encoded by BC52_RS21875 or BC52_RS16760.
- CDP-1,2-didodecanoylglycerol + L-serine → CMP + H+ + phosphatidylserine (didodecanoyl, n-C12:0) in the cytosol. Phosphatidylserine syntase (n-C12:0) (EC 2.7.8.8), encoded by BC52_RS09945.
- H+ + phosphatidylserine (didodecanoyl, n-C12:0) → CO2 + phosphatidylethanolamine (didodecanoyl, n-C12:0) in the cytosol. Phosphatidylserine decarboxylase (n-C12:0) (EC 4.1.1.65), encoded by BC52_RS02490.
- 1-acyl-sn-glycerol 3-phosphate(2-) + H2O → laurate + Glycerol 3-phosphate + H+ in the cytosol. Lysophospholipase L1 (2-acylglycerophosphotidate, n-C12:0) (EC 3.1.1.5), encoded by BC52_RS04295.
- Glycerol 3-phosphate + Myristoyl-ACP (n-C14:0ACP) → 1-tetradecanoyl-sn-glycerol 3-phosphate + acyl carrier protein in the cytosol. glycerol-3-phosphate acyltransferase (C14:0) (EC 2.3.1.15), encoded by BC52_RS03235 or (BC52_RS07715 and BC52_RS18090).
- 1-tetradecanoyl-sn-glycerol 3-phosphate + Myristoyl-ACP (n-C14:0ACP) → acyl carrier protein + 1,2-ditetradecanoyl-sn-glycerol 3-phosphate in the cytosol. 1-tetradecanoyl-sn-glycerol 3-phosphate O-acyltransferase (n-C14:0) (EC 2.3.1.51), encoded by BC52_RS07905.
- 1-tetradecanoyl-sn-glycerol 3-phosphate + H2O → Glycerol 3-phosphate + H+ + tetradecanoate (n-C14:0) in the cytosol. Lysophospholipase L1 (2-acylglycerophosphotidate, n-C14:0) (EC 3.1.1.5), encoded by BC52_RS04295.
- Glycerol 3-phosphate + cis-tetradec-7-enoyl-[acyl-carrier protein] (n-C14:1) → 1-tetradec-7-enoyl-sn-glycerol 3-phosphate + acyl carrier protein in the cytosol. glycerol-3-phosphate acyltransferase (C14:1) (EC 2.3.1.15), encoded by BC52_RS03235 or (BC52_RS18090 and BC52_RS07715).
- 1-tetradec-7-enoyl-sn-glycerol 3-phosphate + cis-tetradec-7-enoyl-[acyl-carrier protein] (n-C14:1) → acyl carrier protein + 1,2-ditetradec-7-enoyl-sn-glycerol 3-phosphate in the cytosol. 1-tetradec-7-enoyl-sn-glycerol 3-phosphate O-acyltransferase (n-C14:1) (EC 2.3.1.51), encoded by BC52_RS07905.
- CTP + H+ + 1,2-ditetradec-7-enoyl-sn-glycerol 3-phosphate → CDP-1,2-ditetradec-7-enoylglycerol + Diphosphate in the cytosol. CDP-diacylglycerol synthetase (n-C14:1) (EC 2.7.7.41), encoded by BC52_RS16310 or BC52_RS23155.
- CDP-1,2-ditetradec-7-enoylglycerol + H2O → CMP + 2 H+ + 1,2-ditetradec-7-enoyl-sn-glycerol 3-phosphate in the cytosol. CDP-Diacylglycerol pyrophostatase (n-C14:1) (EC 3.6.1.26), encoded by BC52_RS03850.
- CDP-1,2-ditetradec-7-enoylglycerol + Glycerol 3-phosphate → CMP + H+ + Phosphatidylglycerophosphate (ditetradec-7-enoyl, n-C14:1) in the cytosol. Phosphatidylglycerol synthase (n-C14:1) (EC 2.7.8.5), encoded by BC52_RS13650 or BC52_RS16315.
- H2O + Phosphatidylglycerophosphate (ditetradec-7-enoyl, n-C14:1) → Phosphatidylglycerol (ditetradec-7-enoyl, n-C14:1) + phosphate in the cytosol. phosphatidylglycerol phosphate phosphatase (n-C14:1) (EC 3.1.3.27), encoded by BC52_RS21875 or BC52_RS16760.
- CDP-1,2-ditetradec-7-enoylglycerol + L-serine → CMP + H+ + phosphatidylserine (ditetradec-7-enoyl, n-C14:1) in the cytosol. Phosphatidylserine syntase (n-C14:1) (EC 2.7.8.8), encoded by BC52_RS09945.
- H+ + phosphatidylserine (ditetradec-7-enoyl, n-C14:1) → CO2 + phosphatidylethanolamine (ditetradec-7-enoyl, n-C14:1) in the cytosol. Phosphatidylserine decarboxylase (n-C14:1) (EC 4.1.1.65), encoded by BC52_RS02490.
- 1-tetradec-7-enoyl-sn-glycerol 3-phosphate + H2O → Glycerol 3-phosphate + H+ + tetradecenoate (n-C14:1) in the cytosol. Lysophospholipase L1 (2-acylglycerophosphotidate, n-C14:1) (EC 3.1.1.5), encoded by BC52_RS04295.
- Glycerol 3-phosphate + Palmitoyl-ACP (n-C16:0ACP) → 1-hexadecanoyl-sn-glycerol 3-phosphate + acyl carrier protein in the cytosol. glycerol-3-phosphate acyltransferase (C16:0) (EC 2.3.1.15), encoded by BC52_RS03235 or (BC52_RS18090 and BC52_RS07715).
- 1-hexadecanoyl-sn-glycerol 3-phosphate + Palmitoyl-CoA (n-C16:0CoA) → CoA + 1,2-dihexadecanoyl-sn-glycerol 3-phosphate in the cytosol. palmitoyl-1-acylglycerol-3-phosphate O-acyltransferase (EC 2.3.1.51), encoded by BC52_RS07905.
- CTP + H+ + 1,2-dihexadecanoyl-sn-glycerol 3-phosphate → CDP-1,2-dihexadecanoylglycerol + Diphosphate in the cytosol. CDP-diacylglycerol synthetase (n-C16:0) (EC 2.7.7.41), encoded by BC52_RS16310 or BC52_RS23155.
- CDP-1,2-dihexadecanoylglycerol + H2O → CMP + 2 H+ + 1,2-dihexadecanoyl-sn-glycerol 3-phosphate in the cytosol. CDP-Diacylglycerol pyrophostatase (n-C16:0) (EC 3.6.1.26), encoded by BC52_RS03850.
- CDP-1,2-dihexadecanoylglycerol + Glycerol 3-phosphate → CMP + H+ + Phosphatidylglycerophosphate (dihexadecanoyl, n-C16:0) in the cytosol. Phosphatidylglycerol synthase (n-C16:0) (EC 2.7.8.5), encoded by BC52_RS16315 or BC52_RS13650.
- H2O + Phosphatidylglycerophosphate (dihexadecanoyl, n-C16:0) → Phosphatidylglycerol (dihexadecanoyl, n-C16:0) + phosphate in the cytosol. phosphatidylglycerol phosphate phosphatase (n-C16:0) (EC 3.1.3.27), encoded by BC52_RS21875 or BC52_RS16760.
- CDP-1,2-dihexadecanoylglycerol + L-serine → CMP + H+ + phosphatidylserine (dihexadecanoyl, n-C16:0) in the cytosol. Phosphatidylserine syntase (n-C16:0) (EC 2.7.8.8), encoded by BC52_RS09945.
- H+ + phosphatidylserine (dihexadecanoyl, n-C16:0) → CO2 + phosphatidylethanolamine (dihexadecanoyl, n-C16:0) in the cytosol. Phosphatidylserine decarboxylase (n-C16:0) (EC 4.1.1.65), encoded by BC52_RS02490.
- 1-hexadecanoyl-sn-glycerol 3-phosphate + Palmitoyl-ACP (n-C16:0ACP) → acyl carrier protein + 1,2-dihexadecanoyl-sn-glycerol 3-phosphate in the cytosol. 1-hexadecanoyl-sn-glycerol 3-phosphate O-acyltransferase (n-C16:0) (EC 2.3.1.51), encoded by BC52_RS07905.
- 1-hexadecanoyl-sn-glycerol 3-phosphate + H2O → Glycerol 3-phosphate + H+ + Hexadecanoate (n-C16:0) in the cytosol. Lysophospholipase L1 (2-acylglycerophosphotidate, n-C16:0) (EC 3.1.1.5), encoded by BC52_RS04295.
- Glycerol 3-phosphate + cis-hexadec-9-enoyl-[acyl-carrier protein] (n-C16:1) → 1-hexadec-9-enoyl-sn-glycerol 3-phosphate + acyl carrier protein in the cytosol. glycerol-3-phosphate acyltransferase (C16:1) (EC 2.3.1.15), encoded by BC52_RS03235 or (BC52_RS07715 and BC52_RS18090).
- 1-hexadec-9-enoyl-sn-glycerol 3-phosphate + cis-hexadec-9-enoyl-[acyl-carrier protein] (n-C16:1) → acyl carrier protein + 1,2-dihexadec-9-enoyl-sn-glycerol 3-phosphate in the cytosol. 1-hexadec-7-enoyl-sn-glycerol 3-phosphate O-acyltransferase (n-C16:1) (EC 2.3.1.51), encoded by BC52_RS07905.
- CTP + H+ + 1,2-dihexadec-9-enoyl-sn-glycerol 3-phosphate → CDP-1,2-dihexadec-9-enoylglycerol + Diphosphate in the cytosol. CDP-diacylglycerol synthetase (n-C16:1) (EC 2.7.7.41), encoded by BC52_RS23155 or BC52_RS16310.
- CDP-1,2-dihexadec-9-enoylglycerol + H2O → CMP + 2 H+ + 1,2-dihexadec-9-enoyl-sn-glycerol 3-phosphate in the cytosol. CDP-Diacylglycerol pyrophostatase (n-C16:1) (EC 3.6.1.26), encoded by BC52_RS03850.
- CDP-1,2-dihexadec-9-enoylglycerol + Glycerol 3-phosphate → CMP + H+ + Phosphatidylglycerophosphate (dihexadec-9-enoyl, n-C16:1) in the cytosol. Phosphatidylglycerol synthase (n-C16:1) (EC 2.7.8.5), encoded by BC52_RS13650 or BC52_RS16315.
- H2O + Phosphatidylglycerophosphate (dihexadec-9-enoyl, n-C16:1) → Phosphatidylglycerol (dihexadec-9-enoyl, n-C16:1) + phosphate in the cytosol. phosphatidylglycerol phosphate phosphatase (n-C16:1) (EC 3.1.3.27), encoded by BC52_RS21875 or BC52_RS16760.
- CDP-1,2-dihexadec-9-enoylglycerol + L-serine → CMP + H+ + phosphatidylserine (dihexadec-9-enoyl, n-C16:1) in the cytosol. Phosphatidylserine syntase (n-C16:1) (EC 2.7.8.8), encoded by BC52_RS09945.
- H+ + phosphatidylserine (dihexadec-9-enoyl, n-C16:1) → CO2 + phosphatidylethanolamine (dihexadec-9enoyl, n-C16:1) in the cytosol. Phosphatidylserine decarboxylase (n-C16:1) (EC 4.1.1.65), encoded by BC52_RS02490.
- 1-hexadec-9-enoyl-sn-glycerol 3-phosphate + H2O → Glycerol 3-phosphate + H+ + Hexadecenoate (n-C16:1) in the cytosol. Lysophospholipase L1 (2-acylglycerophosphotidate, n-C16:1) (EC 3.1.1.5), encoded by BC52_RS04295.
- Glycerol 3-phosphate + Octadecanoyl-ACP (n-C18:0ACP) → 1-octadecanoyl-sn-glycerol 3-phosphate + acyl carrier protein in the cytosol. glycerol-3-phosphate acyltransferase (C18:0) (EC 2.3.1.15), encoded by BC52_RS03235 or (BC52_RS07715 and BC52_RS18090).
- 1-octadecanoyl-sn-glycerol 3-phosphate + Stearoyl-CoA (n-C18:0CoA) → CoA + 1,2-dioctadecanoyl-sn-glycerol 3-phosphate in the cytosol. stearoyl-1-acylglycerol-3-phosphate O-acyltransferase (EC 2.3.1.51), encoded by BC52_RS07905.
- CTP + H+ + 1,2-dioctadecanoyl-sn-glycerol 3-phosphate → CDP-1,2-dioctadecanoylglycerol + Diphosphate in the cytosol. CDP-diacylglycerol synthetase (n-C18:0) (EC 2.7.7.41), encoded by BC52_RS23155 or BC52_RS16310.
- CDP-1,2-dioctadecanoylglycerol + H2O → CMP + 2 H+ + 1,2-dioctadecanoyl-sn-glycerol 3-phosphate in the cytosol. CDP-Diacylglycerol pyrophostatase (n-C18:0) (EC 3.6.1.26), encoded by BC52_RS03850.
- CDP-1,2-dioctadecanoylglycerol + Glycerol 3-phosphate → CMP + H+ + Phosphatidylglycerophosphate (dioctadecanoyl, n-C18:0) in the cytosol. Phosphatidylglycerol synthase (n-C18:0) (EC 2.7.8.5), encoded by BC52_RS16315 or BC52_RS13650.
- H2O + Phosphatidylglycerophosphate (dioctadecanoyl, n-C18:0) → Phosphatidylglycerol (dioctadecanoyl, n-C18:0) + phosphate in the cytosol. phosphatidylglycerol phosphate phosphatase (n-C18:0) (EC 3.1.3.27), encoded by BC52_RS21875 or BC52_RS16760.
- CDP-1,2-dioctadecanoylglycerol + L-serine → CMP + H+ + phosphatidylserine (dioctadecanoyl, n-C18:0) in the cytosol. Phosphatidylserine syntase (n-C18:0) (EC 2.7.8.8), encoded by BC52_RS09945.
- H+ + phosphatidylserine (dioctadecanoyl, n-C18:0) → CO2 + phosphatidylethanolamine (dioctadecanoyl, n-C18:0) in the cytosol. Phosphatidylserine decarboxylase (n-C18:0) (EC 4.1.1.65), encoded by BC52_RS02490.
- 1-octadecanoyl-sn-glycerol 3-phosphate + Octadecanoyl-ACP (n-C18:0ACP) → acyl carrier protein + 1,2-dioctadecanoyl-sn-glycerol 3-phosphate in the cytosol. 1-octadecanoyl-sn-glycerol 3-phosphate O-acyltransferase (n-C18:0) (EC 2.3.1.51), encoded by BC52_RS07905.
- 1-octadecanoyl-sn-glycerol 3-phosphate + H2O → Glycerol 3-phosphate + H+ + octadecanoate (n-C18:0) in the cytosol. Lysophospholipase L1 (2-acylglycerophosphotidate, n-C18:0) (EC 3.1.1.5), encoded by BC52_RS04295.
- Glycerol 3-phosphate + cis-octadec-11-enoyl-[acyl-carrier protein] (n-C18:1) → 1-octadec-11-enoyl-sn-glycerol 3-phosphate + acyl carrier protein in the cytosol. glycerol-3-phosphate acyltransferase (C18:1) (EC 2.3.1.15), encoded by BC52_RS03235 or (BC52_RS07715 and BC52_RS18090).
- 1-octadec-11-enoyl-sn-glycerol 3-phosphate + cis-octadec-11-enoyl-[acyl-carrier protein] (n-C18:1) → acyl carrier protein + 1,2-dioctadec-11-enoyl-sn-glycerol 3-phosphate in the cytosol. 1-octadec-7-enoyl-sn-glycerol 3-phosphate O-acyltransferase (n-C18:1) (EC 2.3.1.51), encoded by BC52_RS07905.
- CTP + H+ + 1,2-dioctadec-11-enoyl-sn-glycerol 3-phosphate → CDP-1,2-dioctadec-11-enoylglycerol + Diphosphate in the cytosol. CDP-diacylglycerol synthetase (n-C18:1) (EC 2.7.7.41), encoded by BC52_RS16310 or BC52_RS23155.
- CDP-1,2-dioctadec-11-enoylglycerol + H2O → CMP + 2 H+ + 1,2-dioctadec-11-enoyl-sn-glycerol 3-phosphate in the cytosol. CDP-Diacylglycerol pyrophostatase (n-C18:1) (EC 3.6.1.26), encoded by BC52_RS03850.
- CDP-1,2-dioctadec-11-enoylglycerol + Glycerol 3-phosphate → CMP + H+ + Phosphatidylglycerophosphate (dioctadec-11-enoyl, n-C18:1) in the cytosol. Phosphatidylglycerol synthase (n-C18:1) (EC 2.7.8.5), encoded by BC52_RS16315 or BC52_RS13650.
- H2O + Phosphatidylglycerophosphate (dioctadec-11-enoyl, n-C18:1) → Phosphatidylglycerol (dioctadec-11-enoyl, n-C18:1) + phosphate in the cytosol. phosphatidylglycerol phosphate phosphatase (n-C18:1) (EC 3.1.3.27), encoded by BC52_RS21875 or BC52_RS16760.
- CDP-1,2-dioctadec-11-enoylglycerol + L-serine → CMP + H+ + phosphatidylserine (dioctadec-11-enoyl, n-C18:1) in the cytosol. Phosphatidylserine syntase (n-C18:1) (EC 2.7.8.8), encoded by BC52_RS09945.
- H+ + phosphatidylserine (dioctadec-11-enoyl, n-C18:1) → CO2 + phosphatidylethanolamine (dioctadec-11-enoyl, n-C18:1) in the cytosol. Phosphatidylserine decarboxylase (n-C18:1) (EC 4.1.1.65), encoded by BC52_RS02490.
- 1-octadec-11-enoyl-sn-glycerol 3-phosphate + H2O → Glycerol 3-phosphate + H+ + octadecenoate (n-C18:1) in the cytosol. Lysophospholipase L1 (2-acylglycerophosphotidate, n-C18:1) (EC 3.1.1.5), encoded by BC52_RS04295.
- fa4coa,Anteiso-C15:0 CoA Anteisopentadecanoyl-CoA + Glycerol 3-phosphate + H+ → 1-anteisopentadecanoyl-sn-glycerol 3-phosphate (12-methyl-tetradecanoyl, anteiso-C15) + CoA in the cytosol. anteisopentadecanoyl-glycerol-3-phosphate O-acyltransferase (EC 2.3.1.15), encoded by BC52_RS03235 or (BC52_RS07715 and BC52_RS18090).
- 1-anteisopentadecanoyl-sn-glycerol 3-phosphate (12-methyl-tetradecanoyl, anteiso-C15) + fa4coa,Anteiso-C15:0 CoA Anteisopentadecanoyl-CoA → CoA + H+ + 1,2-dianteisopentadecanoyl-sn-glycerol 3-phosphate (12-methyl-tetradecanoyl, anteiso-C15) in the cytosol. anteisopentadecanoyl-1-acylglycerol-3-phosphate O-acyltransferase (EC 2.3.1.51), encoded by BC52_RS07905.
- CTP + H+ + 1,2-dianteisopentadecanoyl-sn-glycerol 3-phosphate (12-methyl-tetradecanoyl, anteiso-C15) → CDP-1,2-dianteisopentadecanoylglycerol (12-methyl-tetradecanoyl, anteiso-C15) + Diphosphate in the cytosol. anteisopentadecanoyl-phosphatidate cytidylyltransferase (EC 2.7.7.41), encoded by BC52_RS23155 or BC52_RS16310.
- CDP-1,2-dianteisopentadecanoylglycerol (12-methyl-tetradecanoyl, anteiso-C15) + Glycerol 3-phosphate → CMP + H+ + Phosphatidylglycerophosphate (12-methyl-tetradecanoyl, anteiso-C15) in the cytosol. anteisopentadecanoyl-CDPdiacylglycerolsn-glycerol-3-phosphate 3-phosphatidyltransferase (EC 2.7.8.5), encoded by BC52_RS16315 or BC52_RS13650.
- H2O + Phosphatidylglycerophosphate (12-methyl-tetradecanoyl, anteiso-C15) → Phosphatidylglycerol (12-methyl-tetradecanoyl, anteiso-C15) + phosphate in the cytosol. anteisopentadecanoyl-Phosphatidylglycerophosphate phosphohydrolase (EC 3.1.3.27), encoded by BC52_RS21875 or BC52_RS16760.
- CDP-1,2-dianteisopentadecanoylglycerol (12-methyl-tetradecanoyl, anteiso-C15) + L-serine → CMP + H+ + Phosphatidylserine (12-methyl-tetradecanoyl, anteiso-C15) in the cytosol. anteisopentadecanoyl-CDPdiacylglycerol-serine O-phosphatidyltransferase (EC 2.7.8.8), encoded by BC52_RS09945.
- H+ + Phosphatidylserine (12-methyl-tetradecanoyl, anteiso-C15) → CO2 + Phosphatidylethanolamine (12-methyl-tetradecanoyl, anteiso-C15) in the cytosol. anteisopentadecanoyl-phosphatidylserine decarboxylase (EC 4.1.1.65), encoded by BC52_RS02490.
- fa12coa,Anteiso-C17:0 CoA Anteisoheptadecanoyl-CoA + Glycerol 3-phosphate → 1-anteisoheptadecanoyl-sn-glycerol 3-phosphate (14-methyl-hexadecanoyl, anteiso-C17) + CoA in the cytosol. anteisoheptadecanoyl-glycerol-3-phosphate O-acyltransferase (EC 2.3.1.15), encoded by BC52_RS03235 or (BC52_RS07715 and BC52_RS18090).
- 1-anteisoheptadecanoyl-sn-glycerol 3-phosphate (14-methyl-hexadecanoyl, anteiso-C17) + fa12coa,Anteiso-C17:0 CoA Anteisoheptadecanoyl-CoA → CoA + 1,2-dianteisoheptadecanoyl-sn-glycerol 3-phosphate (14-methyl-hexadecanoyl, anteiso-C17) in the cytosol. anteisoheptadecanoyl-1-acylglycerol-3-phosphate O-acyltransferase (EC 2.3.1.51), encoded by BC52_RS07905.
- CTP + H+ + 1,2-dianteisoheptadecanoyl-sn-glycerol 3-phosphate (14-methyl-hexadecanoyl, anteiso-C17) → CDP-1,2-dianteisoheptadecanoylglycerol (14-methyl-hexadecanoyl, anteiso-C17) + Diphosphate in the cytosol. anteisoheptadecanoyl-phosphatidate cytidylyltransferase (EC 2.7.7.41), encoded by BC52_RS16310 or BC52_RS23155.